Glyoxylate and dicarboxylate metabolism in Gardnerella vaginalis HMP9231
Subsystem of 1009464.3 (emmamglass/Gardnerella_Pangenome), a genome-scale metabolic model of Gardnerella vaginalis HMP9231. It holds 3 reactions and 4 genes.
The model file names no subsystems; reactions are grouped by the subsystem or pathway that their identifiers have in BiGG, VMH, KEGG or MetaCyc, so a group may be only a fragment of its pathway.
Gene identifiers with a prefix, such as cgy:CGLY_10085, appear to be sequence matches in KEGG and can belong to other species.

- H2O + 2-Phosphoglycolate → Phosphate + Glycolate in the cytosol. Phosphoglycolate Phosphatase, Glyoxysomal (EC 3.1.3.18), encoded by cgy:CGLY_10085 or gvh:HMPREF9231_0751.
- 10-Formyltetrahydrofolate + H2O ⇌ Formate + H+ + Tetrahydrofolate in the cytosol. Formyltetrahydrofolate Hydrolase (EC 3.5.1.10), encoded by hae:halTADL_3051.
- 1,2-Ethanediol + NAD ⇌ NADH + H+ + Glycolaldehyde in the cytosol. 1,2-Ethanediol:Nad+ Oxidoreductase (EC 1.1.1.77), encoded by gvh:HMPREF9231_0868.